blankName (saracardoso/Metabolic_Models): Vitamin E metabolism
Organism: Homo sapiens
45 reactions and 55 genes.

- alpha-tocotrienol + H+ + NADPH + O2 → 13-hydroxy-alpha-tocotrienol + H2O + NADP+ in the cytosol. MAR06426 (EC 1.14.13.30), encoded by CYP4F11 or CYP4F22 or CYP4F2 or CYP4F8 or CYP4F3. PMID 11997390, 10191290, 12368403, 11997390, 10191290, 12368403.
- 13-hydroxy-alpha-tocotrienol + H+ + 2 NADPH + 2 O2 → 13-carboxy-alpha-tocotrienol + 3 H2O + 2 NADP+ in the cytosol. MAR06428 (EC 1.14.13.30), encoded by CYP4F11 or CYP4F22 or CYP4F2 or CYP4F8 or CYP4F3. PMID 10191290, 11997390, 12368403, 11997390, 12368403, 10191290.
- alpha-tocotrienol + H+ + NADPH + O2 → 13-hydroxy-alpha-tocotrienol + H2O + NADP+ in the endoplasmic reticulum. MAR06427 (EC 1.14.13.30), encoded by CYP4F11 or CYP4F22 or CYP4F2 or CYP4F8 or CYP4F3. PMID 11997390, 10191290, 12368403, 11997390, 10191290, 12368403. Closed in the default model.
- 13-hydroxy-alpha-tocotrienol + H+ + 2 NADPH + 2 O2 → 13-carboxy-alpha-tocotrienol + 3 H2O + 2 NADP+ in the endoplasmic reticulum. MAR06429 (EC 1.14.13.30), encoded by CYP4F11 or CYP4F22 or CYP4F2 or CYP4F8 or CYP4F3. PMID 10191290, 11997390, 12368403, 11997390, 12368403, 10191290. Closed in the default model.
- 13-carboxy-alpha-tocotrienol + ATP + CoA + 2 H2O + NAD+ → 11-carboxy-alpha-tocotrienol + AMP + 2 H+ + NADH + PPi + propanoyl-CoA in the mitochondria. MAR06432 (EC 1.1.1.35, 1.3.3.6, 2.3.1.154, 2.3.1.16, 3.1.2.2, 4.2.1.17, 5.1.99.4, 6.2.1.-), encoded by ACAA1 or HSD17B10 or HADHA or ACOX3 or ACOT7 or ACOT8 or ACOT2 or ECHS1 or SLC27A1 or HSD17B4 or BAAT or HADHB or HADH or SLC27A2 or SLC27A3 or AASDH or ACOX1 or ACSF2 or SLC27A4 or ACAA2 or ACSF3 or ACOT4 or ACOT1 or AMACR.
- 11-carboxy-alpha-tocotrienol + ATP + CoA + 2 H2O + NAD+ + O2 → 9-carboxy-alpha-tocotrienol + acetyl-CoA + AMP + 2 H+ + H2O2 + NADH + PPi in the mitochondria. MAR06433 (EC 1.1.1.35, 1.3.1.34, 1.3.3.6, 2.3.1.16, 3.1.2.2, 3.1.2.27, 4.2.1.17, 5.1.99.4, 5.3.3.8, 6.2.1.-), encoded by ACAA1 or HSD17B10 or HADHA or ACOX3 or ACOT7 or ACOT8 or DECR1 or ACOT2 or ECHS1 or SLC27A1 or HSD17B4 or BAAT or HADHB or HADH or SLC27A2 or SLC27A3 or AASDH or ACOX1 or ACSF2 or SLC27A4 or ACAA2 or ECI1 or ACSF3 or ACOT4 or ACOT1 or ECI2 or AMACR or DECR2.
- 9-carboxy-alpha-tocotrienol + ATP + CoA + 2 H2O + NAD+ → 7-carboxy-alpha-tocotrienol + AMP + 2 H+ + NADH + PPi + propanoyl-CoA in the mitochondria. MAR06434, no gene assigned.
- 7-carboxy-alpha-tocotrienol + ATP + CoA + 2 H2O + O2 → 5-carboxy-alpha-chromanol + acetyl-CoA + AMP + H+ + H2O2 + PPi in the mitochondria. MAR06435 (EC 1.1.1.35, 1.3.1.34, 1.3.3.6, 2.3.1.16, 3.1.2.2, 3.1.2.27, 4.2.1.17, 5.1.99.4, 5.3.3.8, 6.2.1.-), encoded by ACAA1 or HSD17B10 or HADHA or ACOX3 or ACOT7 or ACOT8 or DECR1 or ACOT2 or ECHS1 or SLC27A1 or HSD17B4 or BAAT or HADHB or HADH or SLC27A2 or SLC27A3 or AASDH or ACOX1 or ACSF2 or SLC27A4 or ACAA2 or ECI1 or ACSF3 or ACOT4 or ACOT1 or ECI2 or AMACR or DECR2.
- 5-carboxy-alpha-chromanol + ATP + CoA + 2 H2O + NAD+ + O2 → 3-carboxy-alpha-chromanol + AMP + 2 H+ + H2O2 + NADH + PPi + propanoyl-CoA in the mitochondria. MAR06436 (EC 1.1.1.35, 1.3.3.6, 2.3.1.154, 2.3.1.16, 3.1.2.2, 4.2.1.17, 5.1.99.4, 6.2.1.-), encoded by ACAA1 or HSD17B10 or HADHA or ACOX3 or ACOT7 or ACOT8 or ACOT2 or ECHS1 or SLC27A1 or HSD17B4 or BAAT or HADHB or HADH or SLC27A2 or SLC27A3 or AASDH or ACOX1 or ACSF2 or SLC27A4 or ACAA2 or ACSF3 or ACOT4 or ACOT1 or AMACR.
- gamma-tocotrienol + H+ + NADPH + O2 → 13-hydroxy-gamma-tocotrienol + H2O + NADP+ in the cytosol. MAR06441 (EC 1.14.13.30), encoded by CYP4F11 or CYP4F22 or CYP4F2 or CYP4F8 or CYP4F3. PMID 11997390, 10191290, 12368403, 11997390, 10191290, 12368403. Closed in the default model.
- 13-hydroxy-gamma-tocotrienol + H+ + 2 NADPH + 2 O2 → 13-carboxy-gamma-tocotrienol + 3 H2O + 2 NADP+ in the cytosol. MAR06443 (EC 1.14.13.30), encoded by CYP4F11 or CYP4F22 or CYP4F2 or CYP4F8 or CYP4F3. PMID 11997390, 10191290, 12368403, 11997390, 10191290, 12368403. Closed in the default model.
- gamma-tocotrienol + H+ + NADPH + O2 → 13-hydroxy-gamma-tocotrienol + H2O + NADP+ in the endoplasmic reticulum. MAR06442 (EC 1.14.13.30), encoded by CYP4F11 or CYP4F22 or CYP4F2 or CYP4F8 or CYP4F3. PMID 11997390, 10191290, 12368403, 11997390, 10191290, 12368403. Closed in the default model.
- 13-hydroxy-gamma-tocotrienol + H+ + 2 NADPH + 2 O2 → 13-carboxy-gamma-tocotrienol + 3 H2O + 2 NADP+ in the endoplasmic reticulum. MAR06444 (EC 1.14.13.30), encoded by CYP4F11 or CYP4F22 or CYP4F2 or CYP4F8 or CYP4F3. PMID 11997390, 10191290, 12368403, 11997390, 10191290, 12368403. Closed in the default model.
- 13-carboxy-gamma-tocotrienol + ATP + CoA + 2 H2O + NAD+ → 11-carboxy-gamma-tocotrienol + AMP + 2 H+ + NADH + PPi + propanoyl-CoA in the mitochondria. MAR06447, no gene assigned. Closed in the default model.
- 11-carboxy-gamma-tocotrienol + ATP + CoA + 2 H2O + NAD+ + O2 → 9-carboxy-gamma-tocotrienol + acetyl-CoA + AMP + 2 H+ + H2O2 + NADH + PPi in the mitochondria. MAR06448 (EC 1.1.1.35, 1.3.1.34, 1.3.3.6, 2.3.1.16, 3.1.2.2, 3.1.2.27, 4.2.1.17, 5.1.99.4, 5.3.3.8, 6.2.1.-), encoded by ACAA1 or HSD17B10 or HADHA or ACOX3 or ACOT7 or ACOT8 or DECR1 or ACOT2 or ECHS1 or SLC27A1 or HSD17B4 or BAAT or HADHB or HADH or SLC27A2 or SLC27A3 or AASDH or ACOX1 or ACSF2 or SLC27A4 or ACAA2 or ECI1 or ACSF3 or ACOT4 or ACOT1 or ECI2 or AMACR or DECR2. Closed in the default model.
- 9-carboxy-gamma-tocotrienol + ATP + CoA + 2 H2O + NAD+ → 7-carboxy-gamma-tocotrienol + AMP + 2 H+ + NADH + PPi + propanoyl-CoA in the mitochondria. MAR06450 (EC 1.1.1.35, 1.3.3.6, 2.3.1.154, 2.3.1.16, 3.1.2.2, 4.2.1.17, 5.1.99.4, 6.2.1.-), encoded by ACAA1 or HSD17B10 or HADHA or ACOX3 or ACOT7 or ACOT8 or ACOT2 or ECHS1 or SLC27A1 or HSD17B4 or BAAT or HADHB or HADH or SLC27A2 or SLC27A3 or AASDH or ACOX1 or ACSF2 or SLC27A4 or ACAA2 or ACSF3 or ACOT4 or ACOT1 or AMACR. Closed in the default model.
- 7-carboxy-gamma-tocotrienol + ATP + CoA + 2 H2O + O2 → 5-carboxy-gamma-chromanol + acetyl-CoA + AMP + H+ + H2O2 + PPi in the mitochondria. MAR06451 (EC 1.1.1.35, 1.3.1.34, 1.3.3.6, 2.3.1.16, 3.1.2.2, 3.1.2.27, 4.2.1.17, 5.1.99.4, 5.3.3.8, 6.2.1.-), encoded by ACAA1 or HSD17B10 or HADHA or ACOX3 or ACOT7 or ACOT8 or DECR1 or ACOT2 or ECHS1 or SLC27A1 or HSD17B4 or BAAT or HADHB or HADH or SLC27A2 or SLC27A3 or AASDH or ACOX1 or ACSF2 or SLC27A4 or ACAA2 or ECI1 or ACSF3 or ACOT4 or ACOT1 or ECI2 or AMACR or DECR2. Closed in the default model.
- 5-carboxy-gamma-chromanol + ATP + CoA + 2 H2O + NAD+ + O2 → AMP + gamma-carboxyethyl-hydroxychroman + 2 H+ + H2O2 + NADH + PPi + propanoyl-CoA in the mitochondria. MAR06453 (EC 1.1.1.35, 1.3.3.6, 2.3.1.154, 2.3.1.16, 3.1.2.2, 4.2.1.17, 5.1.99.4, 6.2.1.-), encoded by ACAA1 or HSD17B10 or HADHA or ACOX3 or ACOT7 or ACOT8 or ACOT2 or ECHS1 or SLC27A1 or HSD17B4 or BAAT or HADHB or HADH or SLC27A2 or SLC27A3 or AASDH or ACOX1 or ACSF2 or SLC27A4 or ACAA2 or ACSF3 or ACOT4 or ACOT1 or AMACR.
- 5-nitro-gamma-tocopherol ⇌ gamma-tocopheroxyl-radical + nitrite in the cytosol. MAR06459, no gene assigned. PMID 11890747, 9789014.
- gamma-tocopheroxyl-radical + H+ ⇌ gamma-tocopherol in the cytosol. MAR06456, no gene assigned. PMID 9789014.
- 5-nitro-gamma-tocopherol + H2O ⇌ gamma-tocopherol + H+ + peroxynitrite in the cytosol. MAR06460, no gene assigned. PMID 11890747.
- gamma-tocopherol + H+ + NADPH + O2 → 13-hydroxy-gamma-tocopherol + H2O + NADP+ in the cytosol. MAR06464 (EC 1.14.13.30), encoded by CYP4F11 or CYP4F22 or CYP4F2 or CYP4F8 or CYP4F3. PMID 11997390.
- 13-hydroxy-gamma-tocopherol + H+ + 2 NADPH + 2 O2 → 13-carboxy-gamma-tocopherol + 3 H2O + 2 NADP+ in the cytosol. MAR06466 (EC 1.14.13.30), encoded by CYP4F11 or CYP4F22 or CYP4F2 or CYP4F8 or CYP4F3. PMID 11997390.
- gamma-tocopheroxyl-radical + H2O → 8alpha-hydroxy-gamma-tocopherone + H+ in the cytosol. RE3636C (EC 1.3.3.6), no gene assigned. PMID 10385606, 11722951, 9789014. Closed in the default model.
- 8alpha-hydroxy-gamma-tocopherone → gamma-tocopheroxyl-radical + hydroxide in the cytosol. MAR06457, no gene assigned. PMID 10385606, 9789014, 11722951. Closed in the default model.
- gamma-tocopherol + H+ + NADPH + O2 → 13-hydroxy-gamma-tocopherol + H2O + NADP+ in the endoplasmic reticulum. MAR06465 (EC 1.14.13.30), encoded by CYP4F11 or CYP4F22 or CYP4F2 or CYP4F8 or CYP4F3. PMID 11997390. Closed in the default model.
- 13-hydroxy-gamma-tocopherol + H+ + 2 NADPH + 2 O2 → 13-carboxy-gamma-tocopherol + 3 H2O + 2 NADP+ in the endoplasmic reticulum. MAR06467 (EC 1.14.13.30), encoded by CYP4F11 or CYP4F22 or CYP4F2 or CYP4F8 or CYP4F3. PMID 11997390. Closed in the default model.
- 13-carboxy-gamma-tocopherol + ATP + CoA + 2 H2O + NAD+ + O2 → 11-carboxy-gamma-chromanol + AMP + 2 H+ + H2O2 + NADH + PPi + propanoyl-CoA in the mitochondria. MAR06470, no gene assigned.
- 11-carboxy-gamma-chromanol + ATP + CoA + 2 H2O + NAD+ + O2 → 9-carboxy-gamma-chromanol + acetyl-CoA + AMP + 2 H+ + H2O2 + NADH + PPi in the mitochondria. MAR06471 (EC 1.1.1.35, 1.3.3.6, 2.3.1.154, 2.3.1.16, 3.1.2.2, 4.2.1.17, 5.1.99.4, 6.2.1.-), encoded by ACAA1 or HSD17B10 or HADHA or ACOX3 or ACOT7 or ACOT8 or ACOT2 or ECHS1 or SLC27A1 or HSD17B4 or BAAT or HADHB or HADH or SLC27A2 or SLC27A3 or AASDH or ACOX1 or ACSF2 or SLC27A4 or ACAA2 or ACSF3 or ACOT4 or ACOT1 or AMACR.
- 9-carboxy-gamma-chromanol + ATP + CoA + 2 H2O + NAD+ + O2 → 7-carboxy-gamma-chromanol + AMP + 2 H+ + H2O2 + NADH + PPi + propanoyl-CoA in the mitochondria. MAR06472 (EC 1.1.1.35, 1.3.3.6, 2.3.1.154, 2.3.1.16, 3.1.2.2, 4.2.1.17, 5.1.99.4, 6.2.1.-), encoded by ACAA1 or HSD17B10 or HADHA or ACOX3 or ACOT7 or ACOT8 or ACOT2 or ECHS1 or SLC27A1 or HSD17B4 or BAAT or HADHB or HADH or SLC27A2 or SLC27A3 or AASDH or ACOX1 or ACSF2 or SLC27A4 or ACAA2 or ACSF3 or ACOT4 or ACOT1 or AMACR.
- 7-carboxy-gamma-chromanol + ATP + CoA + 2 H2O + NAD+ + O2 → 5-carboxy-gamma-chromanol + acetyl-CoA + AMP + 2 H+ + H2O2 + NADH + PPi in the mitochondria. MAR06473 (EC 1.1.1.35, 1.3.3.6, 2.3.1.154, 2.3.1.16, 3.1.2.2, 4.2.1.17, 5.1.99.4, 6.2.1.-), encoded by ACAA1 or HSD17B10 or HADHA or ACOX3 or ACOT7 or ACOT8 or ACOT2 or ECHS1 or SLC27A1 or HSD17B4 or BAAT or HADHB or HADH or SLC27A2 or SLC27A3 or AASDH or ACOX1 or ACSF2 or SLC27A4 or ACAA2 or ACSF3 or ACOT4 or ACOT1 or AMACR.
- alpha-tocopherol + H+ + NADPH + O2 → 13-hydroxy-alpha-tocopherol + H2O + NADP+ in the cytosol. MAR06476 (EC 1.14.13.30), encoded by CYP4F11 or CYP4F22 or CYP4F2 or CYP4F8 or CYP4F3. PMID 11997390.
- 13-hydroxy-alpha-tocopherol + H+ + 2 NADPH + 2 O2 → 13-carboxy-alpha-tocopherol + 3 H2O + 2 NADP+ in the cytosol. MAR06478 (EC 1.14.13.30), encoded by CYP4F11 or CYP4F22 or CYP4F2 or CYP4F8 or CYP4F3. PMID 11997390.
- alpha-tocopheryl hydroquinone [cytosol] + ubiquinone [mitochondria] → alpha-tocopheryl quinone [cytosol] + ubiquinol [mitochondria]. MAR06500, no gene assigned. PMID 9223282, 9223282. Closed in the default model.
- alpha-tocopherol + H+ + NADPH + O2 → 13-hydroxy-alpha-tocopherol + H2O + NADP+ in the endoplasmic reticulum. MAR06477 (EC 1.14.13.30), encoded by CYP4F11 or CYP4F22 or CYP4F2 or CYP4F8 or CYP4F3. PMID 11997390. Closed in the default model.
- 13-hydroxy-alpha-tocopherol + H+ + 2 NADPH + 2 O2 → 13-carboxy-alpha-tocopherol + 3 H2O + 2 NADP+ in the endoplasmic reticulum. MAR06479 (EC 1.14.13.30), encoded by CYP4F11 or CYP4F22 or CYP4F2 or CYP4F8 or CYP4F3. PMID 11997390. Closed in the default model.
- 13-carboxy-alpha-tocopherol + ATP + CoA + 2 H2O + NAD+ + O2 → 11-carboxy-alpha-chromanol + AMP + 2 H+ + H2O2 + NADH + PPi + propanoyl-CoA in the mitochondria. MAR06482, no gene assigned.
- 11-carboxy-alpha-chromanol + ATP + CoA + 2 H2O + NAD+ + O2 → 9-carboxy-alpha-chromanol + acetyl-CoA + AMP + 2 H+ + H2O2 + NADH + PPi in the mitochondria. MAR06484 (EC 1.1.1.35, 1.3.3.6, 2.3.1.154, 2.3.1.16, 3.1.2.2, 4.2.1.17, 5.1.99.4, 6.2.1.-), encoded by ACAA1 or HSD17B10 or HADHA or ACOX3 or ACOT7 or ACOT8 or ACOT2 or ECHS1 or SLC27A1 or HSD17B4 or BAAT or HADHB or HADH or SLC27A2 or SLC27A3 or AASDH or ACOX1 or ACSF2 or SLC27A4 or ACAA2 or ACSF3 or ACOT4 or ACOT1 or AMACR.
- 9-carboxy-alpha-chromanol + ATP + CoA + 2 H2O + NAD+ + O2 → 7-carboxy-alpha-chromanol + AMP + 2 H+ + H2O2 + NADH + PPi + propanoyl-CoA in the mitochondria. MAR06486 (EC 1.1.1.35, 1.3.3.6, 2.3.1.154, 2.3.1.16, 3.1.2.2, 4.2.1.17, 5.1.99.4, 6.2.1.-), encoded by ACAA1 or HSD17B10 or HADHA or ACOX3 or ACOT7 or ACOT8 or ACOT2 or ECHS1 or SLC27A1 or HSD17B4 or BAAT or HADHB or HADH or SLC27A2 or SLC27A3 or AASDH or ACOX1 or ACSF2 or SLC27A4 or ACAA2 or ACSF3 or ACOT4 or ACOT1 or AMACR.
- 7-carboxy-alpha-chromanol + ATP + CoA + 2 H2O + NAD+ + O2 → 5-carboxy-alpha-chromanol + acetyl-CoA + AMP + 2 H+ + H2O2 + NADH + PPi in the mitochondria. MAR06488, no gene assigned.
- alpha-tocopheryl hydroquinone + ubiquinone → alpha-tocopheryl quinone + ubiquinol in the cytosol. RE2327C (EC 1.14.99.10), no gene assigned. PMID 9223282. Closed in the default model.
- gamma-carboxyethyl-hydroxychroman + UDP-glucuronate → gamma-CEHC-glucuronide + UDP in the cytosol. MAR06490 (EC 2.4.1.17), encoded by UGT2B10 or UGT2A3 or UGT2B28 or UGT3A1 or UGT2B4 or UGT1A6 or UGT3A2 or UGT2B7 or UGT2A1 or UGT2B15 or UGT2B17 or UGT2B11 or UGT1A5 or UGT1A9 or UGT1A1 or UGT1A8 or UGT1A10 or UGT1A3 or UGT1A7 or UGT1A4. PMID 10191290.
- gamma-CEHC-glucuronide + H2O ⇌ gamma-carboxyethyl-hydroxychroman + glucuronate + H+ in the cytosol. MAR06492 (EC 3.2.1.31), encoded by KL or GUSB. PMID 10191290, 10191290.
- 3-carboxy-alpha-chromanol + UDP-glucuronate → alpha-CEHC-glucuronide + UDP in the cytosol. MAR06495 (EC 2.4.1.17), encoded by UGT2B10 or UGT2A3 or UGT2B28 or UGT3A1 or UGT2B4 or UGT1A6 or UGT3A2 or UGT2B7 or UGT2A1 or UGT2B15 or UGT2B17 or UGT2B11 or UGT1A5 or UGT1A9 or UGT1A1 or UGT1A8 or UGT1A10 or UGT1A3 or UGT1A7 or UGT1A4. PMID 10191290.
- alpha-CEHC-glucuronide + H2O → 3-carboxy-alpha-chromanol + glucuronate + H+ in the cytosol. MAR06496 (EC 3.2.1.31), encoded by KL or GUSB. PMID 10191290, 11818531, 11087858, 10690708.

Genes: CYP4F11, CYP4F22, CYP4F2, CYP4F8, CYP4F3, ACAA1, HSD17B10, HADHA, ACOX3, ACOT7, ACOT8, ACOT2, ECHS1, SLC27A1, HSD17B4, BAAT, HADHB, HADH, SLC27A2, SLC27A3, AASDH, ACOX1, ACSF2, SLC27A4, ACAA2, ACSF3, ACOT4, ACOT1, AMACR, DECR1, ECI1, ECI2, DECR2, UGT2B10, UGT2A3, UGT2B28, UGT3A1, UGT2B4, UGT1A6, UGT3A2, UGT2B7, UGT2A1, UGT2B15, UGT2B17, UGT2B11, UGT1A5, UGT1A9, UGT1A1, UGT1A8, UGT1A10, UGT1A3, UGT1A7, UGT1A4, KL, GUSB